Listeria_monocytogenes_J0161_FSL_R2_499 (opencobra/cobratoolbox): Glycine, serine, alanine and threonine metabolism
Organism: Listeria monocytogenes J0161
19 reactions and 19 genes.

- proton + L-2-amino-3-oxobutanoic acid => carbon dioxide + ammonioacetone in the cytosol. L-2-amino-3-oxobutanoate decarboxylation (spontaneous) (EC 1.1.1.381), no gene assigned.
- ATP + L-aspartate(1-) => ADP + 4-Phospho-L-aspartate in the cytosol. aspartate kinase, irreversible, encoded by 393130.11.peg.1481 or 393130.11.peg.2434 or 393130.11.peg.1277.
- Nicotinamide adenine dinucleotide phosphate + hydrogenphosphate + L-Aspartate 4-semialdehyde <=> proton + Nicotinamide adenine dinucleotide phosphate - reduced + 4-Phospho-L-aspartate in the cytosol. aspartate-semialdehyde dehydrogenase (EC 1.2.1.11), encoded by 393130.11.peg.1482.
- proton + Nicotinamide adenine dinucleotide - reduced + 3-hydroxypyruvate <=> Nicotinamide adenine dinucleotide + D-glycerate in the cytosol. glycerate dehydrogenase, encoded by 393130.11.peg.90.
- proton + Nicotinamide adenine dinucleotide phosphate - reduced + 3-hydroxypyruvate <=> Nicotinamide adenine dinucleotide phosphate + D-glycerate in the cytosol. Glycerate dehydrogenase (NADP), encoded by 393130.11.peg.90.
- Nicotinamide adenine dinucleotide + L-homoserine <=> proton + Nicotinamide adenine dinucleotide - reduced + L-Aspartate 4-semialdehyde in the cytosol. homoserine dehydrogenase (NADH), encoded by 393130.11.peg.2611.
- Nicotinamide adenine dinucleotide phosphate + L-homoserine <=> proton + Nicotinamide adenine dinucleotide phosphate - reduced + L-Aspartate 4-semialdehyde in the cytosol. homoserine dehydrogenase (NADPH) (EC 1.1.1.3), encoded by 393130.11.peg.2611.
- ATP + L-homoserine => proton + ADP + O-phosphonato-L-homoserine(2-) in the cytosol. homoserine kinase (EC 2.7.1.39), encoded by 393130.11.peg.2609 or 393130.11.peg.199.
- Water + O-phosphonato-L-homoserine(2-) => hydrogenphosphate + L-threonine in the cytosol. threonine synthase (EC 4.2.3.1), encoded by 393130.11.peg.2610.
- L-threonine <=> acetaldehyde + Glycine in the cytosol. Threonine Aldolase, encoded by 393130.11.peg.324.
- proton + Glycine + Lipoylprotein => carbon dioxide + S-Aminomethyldihydrolipoylprotein in the cytosol. glycine-cleavage complex (EC 1.4.4.2), encoded by 393130.11.peg.1393 or 393130.11.peg.1394.
- 5,6,7,8-Tetrahydrofolate + S-Aminomethyldihydrolipoylprotein => Ammonium + Dihydrolipolprotein + 5,10-Methylenetetrahydrofolate in the cytosol. glycine cleavage complex (EC 2.1.2.10), encoded by 393130.11.peg.2488 and 393130.11.peg.1392.
- Nicotinamide adenine dinucleotide + Dihydrolipolprotein => proton + Nicotinamide adenine dinucleotide - reduced + Lipoylprotein in the cytosol. glycine-cleavage complex (EC 1.8.1.4), encoded by (393130.11.peg.2488 and 393130.11.peg.1393 and 393130.11.peg.1394) or (393130.11.peg.2488).
- 5,6,7,8-Tetrahydrofolate + L-serine <=> Water + Glycine + 5,10-Methylenetetrahydrofolate in the cytosol. glycine hydroxymethyltransferase, reversible (EC 2.1.2.1), encoded by 393130.11.peg.2602.
- L-threonine => 2-Oxobutanoate + Ammonium in the cytosol. L-threonine deaminase (EC 4.3.1.19), encoded by 393130.11.peg.2041.
- Nicotinamide adenine dinucleotide + 3-Phospho-D-glycerate <=> proton + Nicotinamide adenine dinucleotide - reduced + 3-phosphonatooxypyruvate(3-) in the cytosol. 3-Phospho-D-glycerateNAD+ 2-oxidoreductase, encoded by 393130.11.peg.2955.
- L-glutamate(1-) + 3-phosphonatooxypyruvate(3-) => 2-Oxoglutarate + O-Phospho-L-serine in the cytosol. phosphoserine transaminase (EC 2.6.1.52), encoded by 393130.11.peg.2956.
- Water + O-Phospho-L-serine => hydrogenphosphate + L-serine in the cytosol. phosphoserine phosphatase (L-serine) (EC 3.1.3.3), encoded by 393130.11.peg.947.
- Water + D-O-Phosphoserine => hydrogenphosphate + D-serine in the cytosol. phosphoserine phosphatase (d_Serine) (EC 3.1.3.3), encoded by 393130.11.peg.947.

Genes: 393130.11.peg.1482, 393130.11.peg.1481, 393130.11.peg.2434, 393130.11.peg.1277, 393130.11.peg.1393, 393130.11.peg.1394, 393130.11.peg.2488, 393130.11.peg.1392, 393130.11.peg.2602, 393130.11.peg.90, 393130.11.peg.2611, 393130.11.peg.2609, 393130.11.peg.199, 393130.11.peg.2955, 393130.11.peg.2956, 393130.11.peg.947, 393130.11.peg.324, 393130.11.peg.2041, 393130.11.peg.2610